Hyphomicrobium-nitrativorans (paromita98/RECONSTRUCTION-OF-GENOME-SCALE-METABOLIC-MODEL): UDP-N-acetylmuramoyl-pentapeptide biosynthesis III (meso-diaminopimelate containing)
Organism: Hyphomicrobium nitrativorans
8 reactions and 5 genes.

reaction | equation | compartment | EC | gene rule | PMID
Phosphoenolpyruvate:UDP-N-acetyl-D-glucosamine 1-carboxyvinyl-transferase | Phosphoenolpyruvate + UDP-N-acetylglucosamine → Phosphate + UDP-N-acetylglucosamine enolpyruvate | cytosol | 2.5.1.7 | NC_022997_1_53468_54751 | -
UDP-N-acetylmuramate:NADP+ oxidoreductase | H+ + NADH + UDP-N-acetylglucosamine enolpyruvate → NAD + UDP-MurNAc | cytosol | 1.3.1.98, 1.1.1.158 | NC_022997_1_3409789_3408881 | -
UDP-N-acetylmuramate:L-alanine ligase (ADP-forming) | ATP + L-Alanine + UDP-MurNAc → H+ + ADP + Phosphate + UDP-N-acetylmuramoyl-L-alanine | cytosol | 6.3.2.8 | NC_022997_1_3411257_3409851 | -
UDP-N-acetylmuramate:NADP+ oxidoreductase | H+ + NADPH + UDP-N-acetylglucosamine enolpyruvate → NADP + UDP-MurNAc | cytosol | 1.3.1.98, 1.1.1.158 | NC_022997_1_3409789_3408881 | -
D-AlanineD-Alanine ligase (ADP-forming) | ATP + 2 D-Alanine → H+ + ADP + Phosphate + Ala-Ala | cytosol | 6.3.2.4 | NC_022997_1_3408785_3407874 | -
UDP-N-acetylmuramoyl-L-alanyl-D-glutamyl-L-lysine:alanyl-D-alanine ligase (ADP-forming) | ATP + Ala-Ala + UDP-N-acetylmuramoyl-L-alanyl-D-glutamyl-L-lysine → H+ + ADP + Phosphate + UDP-N-acetylmuramoyl-L-alanyl-D-glutamyl-L-lysyl-D-alanyl-D-alanine | cytosol | 6.3.2.10 | - | -
UDP-N-acetylmuramoyl-L-alanyl-D-glutamyl-meso-2,6-diaminoheptanedioate:D-alanyl-D-alanine ligase(ADP-forming) | ATP + Ala-Ala + UDP-N-acetylmuramoyl-L-alanyl-D-gamma-glutamyl-meso-2-6-diaminopimelate → H+ + ADP + Phosphate + UDP-N-acetylmuramoyl-L-alanyl-D-glutamyl-6-carboxy-L-lysyl-D-alanyl- D-alanine | cytosol | 6.3.2.10 | - | -
UDP-N-acetylmuramoyl-L-alanyl-D-glutamate:(L)-meso-2,6-diaminoheptanedioate gamma-ligase (ADP-forming) | ATP + meso-2,6-Diaminopimelate + UDP-N-acetylmuramoyl-L-alanyl-D-glutamate → H+ + ADP + Phosphate + UDP-N-acetylmuramoyl-L-alanyl-D-gamma-glutamyl-meso-2-6-diaminopimelate | cytosol | 6.3.2.13 | NC_022997_1_3419154_3417805 | -